iCBI665 (debolina27/UCYN-A-symbiosis-metabolic-modeling): Cysteine and methionine metabolism
Organism: an organism or community that the file does not name
6 reactions and 6 genes.
The model file names no subsystems; reactions are grouped by the subsystem or pathway that their identifiers have in BiGG, VMH, KEGG or MetaCyc, so a group may be only a fragment of its pathway.

reaction | equation | compartment | EC | gene rule | PMID
O-Acetyl-L-homoserine acetate-lyase (adding methanethiol) | H2S + O-Acetyl-L-homoserine => Homocysteine + H+ + Acetate | cytosol | 2.5.1.49, 4.2.99.10 | UCYN_02390 and UCYN_11830 | -
serine O-acetyltransferase | L-Serine + Acetyl-CoA <=> CoA + O-Acetyl-L-serine | cytosol | 2.3.1.30 | UCYN_07710 and UCYN_07710 | -
O3-Acetyl-L-serine acetate-lyase (adding hydrogen sulfide) | H2S + O-Acetyl-L-serine => H+ + Acetate + L-Cysteine | cytosol | 2.5.1.47, 2.5.1.65 | UCYN_02390 and UCYN_11830 | -
N-Formyl-L-methionine amidohydrolase | H2O + N-Formyl-L-methionine => L-Methionine + Formate | cytosol | 3.5.1.31 | UCYN_06920 | -
ATP:L-methione S-adenosyltransferase | L-Methionine + H2O + ATP => Phosphate + PPi + S-Adenosyl-L-methionine | cytosol | 2.5.1.6 | UCYN_06940 | -
S-Adenosyl-L-methionine carboxy-lyase | S-Adenosyl-L-methionine + H+ => CO2 + S-Adenosylmethioninamine | cytosol | 4.1.1.50 | UCYN_05660 | -